Glycerophospholipid metabolism in Homo sapiens (part 2 of 2)
Subsystem of GeneralModelUpdatedV2 (HelikarLab/COMO), a genome-scale metabolic model of Homo sapiens. It holds 165 reactions and 120 genes.

reaction | equation | compartment | EC | gene rule | PMID
G3PD1: Glycerol-3-Phosphate Dehydrogenase (NAD) | NAD+ + Glycerol 3-Phosphate ⇌ H+ + NADH + Dihydroxyacetone Phosphate | cytosol | 1.1.1.94 | GPD1 | 11385633, 7772607
HMR_0478: Glycerol-3-Phosphate Dehydrogenase [NAD (P)+] | H+ + NADPH + Dihydroxyacetone Phosphate → NADP+ + Glycerol 3-Phosphate | cytosol | 1.1.1.94 | GPD1 | 16460752
HMR_0482: Sn-Glycerol-3-Phosphate: (Acceptor) 2-Oxidoreductase | FAD + Glycerol 3-Phosphate → Dihydroxyacetone Phosphate + FADH2 | cytosol | 1.1.5.3 | GPD2 | -
HMR_9805: Sn-Glycero-3-Phosphocholine Cholinephosphohydrolase | H2O + Glycerophosphocholine → H+ + Choline Phosphate + Glycerol | cytosol | 3.1.4.38 | ENPP6 | -
CHLPCTD: Choline Phosphate Cytididyltransferase | H+ + Cytidine-5'-Triphosphate + Choline Phosphate → Diphosphate + Cytidine-5'-Diphosphatecholine | cytosol | 2.7.7.15 | PCYT1A or PCYT1B | -
HMR_0625: Diacylglycerol Cholinephosphotransferase | Cytidine-5'-Diphosphatecholine + 1,2-Diacylglycerol-Ld-Pc-Pool → H+ + Cytidine 5'-Monophosphate + Phosphatidylcholine | cytosol | 2.7.8.2 | CHPT1 or CEPT1 | 3029085, 6295501
SMS1: Sphingomyelin Synthase, Formation of Sm (D18:1/14:0) | Phosphatidylcholine + N-Acylsphingosine → Diglyceride + Sm (D18:1/14:0), Sphingomyelin | cytosol | 2.7.8.27 | SGMS1 or SGMS2 | -
DAGK_hs: Diacylglycerol Phosphate Kinase (Homo Sapiens) | ATP + Diglyceride → H+ + ADP + Phosphatidate | cytosol | 2.7.1.107 | DGKI or DGKB or DGKZ or DGKH or DGKG or DGKD or DGKA or DGKE or DGKQ | -
SMS10: Sphingomyelin Synthase, Formation of Sm (D18:1/21:0) | Phosphatidylcholine + N-Acylsphingosine → Diglyceride + Sm (D18:1/21:0), Sphingomyelin | cytosol | 2.7.8.27 | SGMS1 or SGMS2 | -
SMS11: Sphingomyelin Synthase, Formation of Sm (D18:1/22:1) | Phosphatidylcholine + N-Acylsphingosine → Diglyceride + Sm (D18:1/22:1), Sphingomyelin | cytosol | 2.7.8.27 | SGMS1 or SGMS2 | -
SMS12: Sphingomyelin Synthase, Formation of Sm (D18:1/22:0) | Phosphatidylcholine + N-Acylsphingosine → Diglyceride + Sm (D18:1/22:0), Sphingomyelin | cytosol | 2.7.8.27 | SGMS1 or SGMS2 | -
SMS16: Sphingomyelin Synthase, Formation of Sm (D18:1/23:0) | Phosphatidylcholine + N-Acylsphingosine → Diglyceride + Sm (D18:1/23:0), Sphingomyelin | cytosol | 2.7.8.27 | SGMS1 or SGMS2 | -
SMS13: Sphingomyelin Synthase, Formation of Sm (D18:0/24:1) | Phosphatidylcholine + N-Acylsphingosine → Diglyceride + Sm (D18:0/24:1), Sphingomyelin | cytosol | 2.7.8.27 | SGMS1 or SGMS2 | -
SMS14: Sphingomyelin Synthase, Formation of Sm (D18:0/24:0) | Phosphatidylcholine + N-Acylsphingosine → Diglyceride + Sm (D18:0/24:0), Sphingomyelin | cytosol | 2.7.8.27 | SGMS1 or SGMS2 | -
SMS15: Sphingomyelin Synthase, Formation of Sm (D18:0/24:0) | Phosphatidylcholine + N-Acylsphingosine → Diglyceride + Sm (D18:0/25:0), Sphingomyelin | cytosol | 2.7.8.27 | SGMS1 or SGMS2 | -
SMS2: Sphingomyelin Synthase, Formation of Sm (D18:1/15:0) | Phosphatidylcholine + N-Acylsphingosine → Diglyceride + Sm (D18:1/15:0), Sphingomyelin | cytosol | 2.7.8.27 | SGMS1 or SGMS2 | -
SMS3: Sphingomyelin Synthase, Formation of Sm (D18:1/16:1) | Phosphatidylcholine + N-Acylsphingosine → Diglyceride + Sm (D18:1/16:1), Sphingomyelin | cytosol | 2.7.8.27 | SGMS1 or SGMS2 | -
SMS4: Sphingomyelin Synthase, Formation of Sm (D18:1/16:0) | Phosphatidylcholine + N-Acylsphingosine → Diglyceride + Sm (D18:1/16:0), Sphingomyelin | cytosol | 2.7.8.27 | SGMS1 or SGMS2 | -
SMS5: Sphingomyelin Synthase, Formation of Sm (D18:1/17:0) | Phosphatidylcholine + N-Acylsphingosine → Diglyceride + Sm (D18:1/17:0), Sphingomyelin | cytosol | 2.7.8.27 | SGMS1 or SGMS2 | -
SMS6: Sphingomyelin Synthase, Formation of Sm (D18:1/18:0) | Phosphatidylcholine + N-Acylsphingosine → Diglyceride + Sm (D18:1/18:0), Sphingomyelin | cytosol | 2.7.8.27 | SGMS1 or SGMS2 | -
SMS7: Sphingomyelin Synthase, Formation of Sm (D18:1/18:1) | Phosphatidylcholine + N-Acylsphingosine → Diglyceride + Sm (D18:1/18:1), Sphingomyelin | cytosol | 2.7.8.27 | SGMS1 or SGMS2 | -
SMS8: Sphingomyelin Synthase, Formation of Sm (D18:1/20:1) | Phosphatidylcholine + N-Acylsphingosine → Diglyceride + Sm (D18:1/20:1), Sphingomyelin | cytosol | 2.7.8.27 | SGMS1 or SGMS2 | -
SMS9: Sphingomyelin Synthase, Formation of Sm (D18:1/20:0) | Phosphatidylcholine + N-Acylsphingosine → Diglyceride + Sm (D18:1/20:0), Sphingomyelin | cytosol | 2.7.8.27 | SGMS1 or SGMS2 | -
PCHOLMYR_HSPLA2: Formation of 1-Myristoylglycerophosphocholine by Phospholipase A2 | H2O + Phosphatidylcholine → H+ + R Total 2 Position + 1-Myristoylglycerophosphocholine | cytosol | 3.1.1.4 | PLA2G6 or PLA2G2A or PLA2G3 or PLA2G4A or PLA2G12A or PLA2G5 or PLA2G2F or PLA2G4B or PLA2G4E | 19570538, 18220755
PCHOLOLE_HSPLA2: Formation of 1-Oleoylglycerophosphocholine (Delta 9) by Phospholipase A2 | H2O + Phosphatidylcholine → H+ + R Total 2 Position + 1-Oleoylglycerophosphocholine (Delta 9) | cytosol | 3.1.1.4 | PLA2G6 or PLA2G2A or PLA2G3 or PLA2G4A or PLA2G12A or PLA2G5 or PLA2G2F or PLA2G4B or PLA2G4E | 19570538, 18220755
PCHOLPALME_HSPLA2: Formation of 1-Palmitoleoylglycerophosphocholine (Delta 9) by Phospholipase A2 | H2O + Phosphatidylcholine → H+ + R Total 2 Position + 1-Palmitoleoylglycerophosphocholine (Delta 9) | cytosol | 3.1.1.4 | PLA2G6 or PLA2G2A or PLA2G3 or PLA2G4A or PLA2G12A or PLA2G5 or PLA2G2F or PLA2G4B or PLA2G4E | 19570538, 18220755
PCHOLPALM_HSPLA2: Formation of 1-Palmitoylglycerophosphocholine by Phospholipase A2 | H2O + Phosphatidylcholine → H+ + R Total 2 Position + 1-Palmitoylglycerophosphocholine | cytosol | 3.1.1.4 | PLA2G6 or PLA2G2A or PLA2G3 or PLA2G4A or PLA2G12A or PLA2G5 or PLA2G2F or PLA2G4B or PLA2G4E | 19570538, 18220755
PCHOLSTE_HSPLA2: Formation of 1-Stearoylglycerophosphocholine by Phospholipase A2 | H2O + Phosphatidylcholine → H+ + R Total 2 Position + 1-Stearoylglycerophosphocholine | cytosol | 3.1.1.4 | PLA2G6 or PLA2G2A or PLA2G3 or PLA2G4A or PLA2G12A or PLA2G5 or PLA2G2F or PLA2G4B or PLA2G4E | 19570538, 18220755
PCHOL2LINL_HSPLA2: Formation of 2-Linoleoylglycerophosphocholine by Phospholipase A2 | H2O + Phosphatidylcholine → H+ + R Total 2 Position + 2-Linoleoylglycerophosphocholine | cytosol | 3.1.1.4 | PLA2G6 or PLA2G2A or PLA2G3 or PLA2G4A or PLA2G12A or PLA2G5 or PLA2G2F or PLA2G4B or PLA2G4E | 19570538, 18220755
PCHOL2OLE_HSPLA2: Formation of 2-Oleoylglycerophosphocholine by Phospholipase A2 | H2O + Phosphatidylcholine → H+ + R Total 2 Position + 2-Oleoylglycerophosphocholine | cytosol | 3.1.1.4 | PLA2G6 or PLA2G2A or PLA2G3 or PLA2G4A or PLA2G12A or PLA2G5 or PLA2G2F or PLA2G4B or PLA2G4E | 19570538, 18220755
PCHOL2PALM_HSPLA2: Formation of 2-Palmitoylglycerophosphocholine by Phospholipase A2 | H2O + Phosphatidylcholine → H+ + R Total 2 Position + 2-Palmitoylglycerophosphocholine | cytosol | 3.1.1.4 | PLA2G6 or PLA2G2A or PLA2G3 or PLA2G4A or PLA2G12A or PLA2G5 or PLA2G2F or PLA2G4B or PLA2G4E | 19570538, 18220755
PCHOL2STE_HSPLA2: Formation of 2-Stearoylglycerophosphocholine by Phospholipase A2 | H2O + Phosphatidylcholine → H+ + R Total 2 Position + 2-Stearoylglycerophosphocholine | cytosol | 3.1.1.4 | PLA2G6 or PLA2G2A or PLA2G3 or PLA2G4A or PLA2G12A or PLA2G5 or PLA2G2F or PLA2G4B or PLA2G4E | 19570538, 18220755
PCHOLN15_HSPLA2: Formation of 1-Pentadecanoylglycerophosphocholine, Sn1-Lpc (15:0) by Phospholipase A2 | H2O + Phosphatidylcholine → H+ + R Total 2 Position + 1-Pentadecanoylglycerophosphocholine, Sn1-Lpc (15:0) | cytosol | 3.1.1.4 | PLA2G6 or PLA2G2A or PLA2G3 or PLA2G4A or PLA2G12A or PLA2G5 or PLA2G2F or PLA2G4B or PLA2G4E | 19570538, 18220755
PCHOLAR_HSPLA2: Formation of 1-Arachidonoyl-Glycero-3-Phosphocholine by Phospholipase A2 | H2O + Phosphatidylcholine → H+ + R Total 2 Position + 1-Arachidonoyl-Glycero-3-Phosphocholine | cytosol | 3.1.1.4 | PLA2G6 or PLA2G2A or PLA2G3 or PLA2G4A or PLA2G12A or PLA2G5 or PLA2G2F or PLA2G4B or PLA2G4E | 19570538, 18220755
PCHOLN183_HSPLA2: Formation of 1-Octadeca-Trienoylglycerophosphocholine, Sn1-Lpc (18:3, Delta 9, 12, 15) by Phospholipase A2 | H2O + Phosphatidylcholine → H+ + R Total 2 Position + 1-Octadeca-Trienoylglycerophosphocholine, Sn1-Lpc (18:3, Delta 9, 12, 15) | cytosol | 3.1.1.4 | PLA2G6 or PLA2G2A or PLA2G3 or PLA2G4A or PLA2G12A or PLA2G5 or PLA2G2F or PLA2G4B or PLA2G4E | 19570538, 18220755
PCHOLN1836_HSPLA2: Formation of 1-Octadeca-Trienoylglycerophosphocholine, Sn1-Lpc (18:3, Delta 6, 9, 12) by Phospholipase A2 | H2O + Phosphatidylcholine → H+ + R Total 2 Position + 1-Octadeca-Trienoylglycerophosphocholine, Sn1-Lpc (18:3, Delta 6, 9, 12) | cytosol | 3.1.1.4 | PLA2G6 or PLA2G2A or PLA2G3 or PLA2G4A or PLA2G12A or PLA2G5 or PLA2G2F or PLA2G4B or PLA2G4E | 19570538, 18220755
PCHOLN19_HSPLA2: Formation of 1-NoNADecanoylglycerophosphocholine, Sn1-Lpc (19:0) by Phospholipase A2 | H2O + Phosphatidylcholine → H+ + R Total 2 Position + 1-Nonadecanoylglycerophosphocholine, Sn1-Lpc (19:0) | cytosol | 3.1.1.4 | PLA2G6 or PLA2G2A or PLA2G3 or PLA2G4A or PLA2G12A or PLA2G5 or PLA2G2F or PLA2G4B or PLA2G4E | 19570538, 18220755
PCHOLN201_HSPLA2: Formation of 1-Eicosenoylglycerophosphocholine (Delta 11) , Sn1-Lpc (20:1) by Phospholipase A2 | H2O + Phosphatidylcholine → H+ + R Total 2 Position + 1-Eicosenoylglycerophosphocholine (Delta 11) ,Sn1-Lpc (20:1) | cytosol | 3.1.1.4 | PLA2G6 or PLA2G2A or PLA2G3 or PLA2G4A or PLA2G12A or PLA2G5 or PLA2G2F or PLA2G4B or PLA2G4E | 19570538, 18220755
PCHOLN204_HSPLA2: Formation of 1-Eicosatetraenoylglycerophosphocholine (Delta 8, 11, 14, 17), Sn1-Lpc (20:4) by Phospholipase A2 | H2O + Phosphatidylcholine → H+ + R Total 2 Position + 1-Eicosatetraenoylglycerophosphocholine (Delta 8, 11, 14, 17), Sn1-Lpc (20:4) | cytosol | 3.1.1.4 | PLA2G6 or PLA2G2A or PLA2G3 or PLA2G4A or PLA2G12A or PLA2G5 or PLA2G2F or PLA2G4B or PLA2G4E | 19570538, 18220755
PCHOLN205_HSPLA2: Formation of 1-Eicosapentenoylglycerophosphocholine (Delta 5, 8, 11, 14, 17), Sn1-Lpc (20:5) by Phospholipase A2 | H2O + Phosphatidylcholine → H+ + R Total 2 Position + 1-Eicosapentenoylglycerophosphocholine (Delta 5, 8, 11, 14, 17), Sn1-Lpc (20:5) | cytosol | 3.1.1.4 | PLA2G6 or PLA2G2A or PLA2G3 or PLA2G4A or PLA2G12A or PLA2G5 or PLA2G2F or PLA2G4B or PLA2G4E | 19570538, 18220755
PCHOLN224_HSPLA2: Formation of 1-Docosatetraenoylglycerophosphocholine (Delta 7, 10, 13, 16), Sn1-Lpc (22:4) by Phospholipase A2 | H2O + Phosphatidylcholine → H+ + R Total 2 Position + 1-Docosatetraenoylglycerophosphocholine (Delta 7, 10, 13, 16), Sn1-Lpc (22:4) | cytosol | 3.1.1.4 | PLA2G6 or PLA2G2A or PLA2G3 or PLA2G4A or PLA2G12A or PLA2G5 or PLA2G2F or PLA2G4B or PLA2G4E | 19570538, 18220755
PCHOLN225_HSPLA2: Formation of 1-Docosapentenoylglycerophosphocholine (Delta 7, 10, 13, 16, 19), Sn1-Lpc (22:5)-W3 by Phospholipase A2 | H2O + Phosphatidylcholine → H+ + R Total 2 Position + 1-Docosapentenoylglycerophosphocholine (Delta 7, 10, 13, 16, 19), Sn1-Lpc (22:5)-W3 | cytosol | 3.1.1.4 | PLA2G6 or PLA2G2A or PLA2G3 or PLA2G4A or PLA2G12A or PLA2G5 or PLA2G2F or PLA2G4B or PLA2G4E | 19570538, 18220755
PCHOLN2254_HSPLA2: Formation of 1-Docosapentenoylglycerophosphocholine (Delta 4, 7, 10, 13, 16), Sn1-Lpc (22:5)-W6 by Phospholipase A2 | H2O + Phosphatidylcholine → H+ + R Total 2 Position + 1-Docosapentenoylglycerophosphocholine (Delta 4, 7, 10, 13, 16), Sn1-Lpc (22:5)-W6 | cytosol | 3.1.1.4 | PLA2G6 or PLA2G2A or PLA2G3 or PLA2G4A or PLA2G12A or PLA2G5 or PLA2G2F or PLA2G4B or PLA2G4E | 19570538, 18220755
PCHOLN226_HSPLA2: Formation of 1-Docosahexenoylglycerophosphocholine (Delta 4, 7, 10, 13, 16, 19), Sn1-Lpc (22:6) by Phospholipase A2 | H2O + Phosphatidylcholine → H+ + R Total 2 Position + 1-Docosahexenoylglycerophosphocholine (Delta 4, 7, 10, 13, 16, 19), Sn1-Lpc (22:6) | cytosol | 3.1.1.4 | PLA2G6 or PLA2G2A or PLA2G3 or PLA2G4A or PLA2G12A or PLA2G5 or PLA2G2F or PLA2G4B or PLA2G4E | 19570538, 18220755
PCHOLN203_HSPLA2: Formation of 1-Dihomo-Linolenoylglycerophosphocholine (20:3, Delta 8, 11, 14), Lysopc A C20:3 by Phospholipase A2 | H2O + Phosphatidylcholine → H+ + R Total 2 Position + 1-Dihomo-Linolenoylglycerophosphocholine (20:3, Delta 8, 11, 14), Lysopc A C20:3 | cytosol | 3.1.1.4 | PLA2G6 or PLA2G2A or PLA2G3 or PLA2G4A or PLA2G12A or PLA2G5 or PLA2G2F or PLA2G4B or PLA2G4E | 19570538, 18220755
PCHOLN24_HSPLA2: Formation of 1-Lignocericylglycerophosphocholine (24:0), Lysopc A C24 by Phospholipase A2 | H2O + Phosphatidylcholine → H+ + R Total 2 Position + 1-Lignocericylglycerophosphocholine (24:0), Lysopc A C24 | cytosol | 3.1.1.4 | PLA2G6 or PLA2G2A or PLA2G3 or PLA2G4A or PLA2G12A or PLA2G5 or PLA2G2F or PLA2G4B or PLA2G4E | 19570538, 18220755
PCHOLN261_HSPLA2: Formation of Lysopc A C26:1 (Delta 5) by Phospholipase A2 | H2O + Phosphatidylcholine → H+ + R Total 2 Position + Lysopc A C26:1 (Delta 5) | cytosol | 3.1.1.4 | PLA2G6 or PLA2G2A or PLA2G3 or PLA2G4A or PLA2G12A or PLA2G5 or PLA2G2F or PLA2G4B or PLA2G4E | 19570538, 18220755
PCHOLN281_HSPLA2: Formation of Lysopc A C28:1 (Delta 5) by Phospholipase A2 | H2O + Phosphatidylcholine → H+ + R Total 2 Position + Lysopc A C28:1 (Delta 5) | cytosol | 3.1.1.4 | PLA2G6 or PLA2G2A or PLA2G3 or PLA2G4A or PLA2G12A or PLA2G5 or PLA2G2F or PLA2G4B or PLA2G4E | 19570538, 18220755
PCHOLN28_HSPLA2: Formation of Lysopc A C28:0 by Phospholipase A2 | H2O + Phosphatidylcholine → H+ + R Total 2 Position + Lysopc A C28:0 | cytosol | 3.1.1.4 | PLA2G6 or PLA2G2A or PLA2G3 or PLA2G4A or PLA2G12A or PLA2G5 or PLA2G2F or PLA2G4B or PLA2G4E | 19570538, 18220755
PCHOLDOC_HSPLA2: Formation of 1-Docosahexaenoylglycerophosphocholine by Phospholipase A2 | H2O + Phosphatidylcholine → H+ + R Total 2 Position + 1-Docosahexaenoylglycerophosphocholine | cytosol | 3.1.1.4 | PLA2G6 or PLA2G2A or PLA2G3 or PLA2G4A or PLA2G12A or PLA2G5 or PLA2G2F or PLA2G4B or PLA2G4E | 19570538, 18220755
PCHOLDEIC_HSPLA2: Formation of 1-Eicosadienoylglycerophosphocholine (Delta 11, 14) by Phospholipase A2 | H2O + Phosphatidylcholine → H+ + R Total 2 Position + 1-Eicosadienoylglycerophosphocholine (Delta 11,14) | cytosol | 3.1.1.4 | PLA2G6 or PLA2G2A or PLA2G3 or PLA2G4A or PLA2G12A or PLA2G5 or PLA2G2F or PLA2G4B or PLA2G4E | 19570538, 18220755
PCHOLDET_HSPLA2: Formation of 1-Eicosatrienoylglycerophosphocholine (Delta 11, 14, 17) by Phospholipase A2 | H2O + Phosphatidylcholine → H+ + R Total 2 Position + 1-Eicosatrienoylglycerophosphocholine (Delta 11, 14, 17) | cytosol | 3.1.1.4 | PLA2G6 or PLA2G2A or PLA2G3 or PLA2G4A or PLA2G12A or PLA2G5 or PLA2G2F or PLA2G4B or PLA2G4E | 19570538, 18220755
PCHOLHEP_HSPLA2: Formation of 1-Heptadecanoylglycerophosphocholine by Phospholipase A2 | H2O + Phosphatidylcholine → H+ + R Total 2 Position + 1-Heptadecanoylglycerophosphocholine | cytosol | 3.1.1.4 | PLA2G6 or PLA2G2A or PLA2G3 or PLA2G4A or PLA2G12A or PLA2G5 or PLA2G2F or PLA2G4B or PLA2G4E | 19570538, 18220755
PCHOLLINL_HSPLA2: Formation of 1-Linoleoylglycerophosphocholine (Delta 9, 12) by Phospholipase A2 | H2O + Phosphatidylcholine → H+ + R Total 2 Position + 1-Linoleoylglycerophosphocholine (Delta 9,12) | cytosol | 3.1.1.4 | PLA2G6 or PLA2G2A or PLA2G3 or PLA2G4A or PLA2G12A or PLA2G5 or PLA2G2F or PLA2G4B or PLA2G4E | 19570538, 18220755
HMR_0629: Phospholipase D | H2O + Phosphatidylcholine → H+ + Choline + Phosphatidate-Ld-Pc-Pool | cytosol | 3.1.4.4 | PLD1 or PLD3 or PLD2 or PLD4 or PLD6 | 10425394, 10818442, 1869526
HMR_0597: Phosphatidate Phosphatase | H2O + Phosphatidate-Ld-Pc-Pool → Orthophosphate + 1,2-Diacylglycerol-Ld-Pc-Pool | cytosol | 3.1.3.4 | PLPP1 or LPIN2 or PLPPR2 or PLPPR4 or PLPPR3 or LPIN3 or LPIN1 or PLPP2 or PLPP5 or PLPP3 or PLPP4 | 8403799, 9370313
HMR_0634: Phosphatidylcholine:Sterol O-Acyltransferase | Phosphatidylcholine + Cholesterol → 1-Acyl-Sn-Glycero-3-Phosphocholine + Cholesterol Ester | cytosol | 2.3.1.43 | LCAT | 4335615, 4340992, 9829992
r0245: Glycerol:NADP+ Oxidoreductase | NADP+ + Glycerol → H+ + NADPH + D-Glyceraldehyde | cytosol | 1.1.1.72 | AKR1B1 or AKR1A1 | 11716357, 6753936, 6815419, 8916913, 9693960
GLYK: Glycerol Kinase | ATP + Glycerol → H+ + ADP + Glycerol 3-Phosphate | cytosol | 2.7.1.30 | GK or GK2 or GK3 | -
r0186: Ethanolamine-Phosphate Phospho-Lyase (Deaminating) | H2O + Ethanolamine Phosphate → Ammonium + Orthophosphate + Acetaldehyde | cytosol | 4.2.3.2 | ETNPPL | 5498429
r0537: Sphinganine-1-Phosphate Pamlmitaldehyde-Lyase Sphingolipid Metabolism | Ethanolamine Phosphate + Hexadecanal → (2S,3R)-2-Azaniumyl-3-Hydroxyoctadecyl Phosphate | cytosol | 4.1.2.27 | SGPL1 | 11018465, 2061324, 5432798
RE3301C: Phospholipase D | H2O + Phosphatidylserine → H+ + Phosphatidate + L-Serine | cytosol | 3.1.4.4 | PLD2 | 11182251
PSDm_hsc: Psdm_Hsc | H+ + Phosphatidylserine → CO2 + Phosphatidylethanolamine | cytosol | 3.2.1.18 | - | 22041191
PAFH: Platelet-Activating Factor Acetylhydrolase | H2O + 1-Alkyl 2-Acteylglycerol 3-Phosphocholine → H+ + Acetate + 1-Alkyl 2-Lysoglycerol 3-Phosphocholine | cytosol | 3.1.1.47 | ((PAFAH2)) or ((PAFAH1B2) and (PAFAH1B3)) or ((PAFAH1B2) and (PAFAH1B3) and (PAFAH1B1)) | 7669037, 8028668, 8955149
PAFS: Alkyl Glycerol Phosphocholine Acetyl Transferase | Acetyl Coenzyme A + 1-Alkyl 2-Lysoglycerol 3-Phosphocholine → CoA + 1-Alkyl 2-Acteylglycerol 3-Phosphocholine | cytosol | - | - | -
PLA2_2e: Phospholipase A2 | H2O + Phosphatidylcholine → H+ + 1-Acyl-Sn-Glycero-3-Phosphocholine + R Total 2 Position | extracellular space | 3.1.1.4 | PLA2G5 or PLA2G1B or PLA2G12A or PLA2G2F or PLA2G2D or PLA2G2A or PLA2G10 or PLA2G2E | 10455175, 10681567, 11031251, 11112443, 8300559, 9188469, 9272153, 9886417
IDL_HSSYN: Formation of IDL | 4 Cholesterol + 4 Triglyceride + 0.5 ApoB100 + 0.5 ApoE → Intermediate Density Lipoprotein | extracellular space | - | - | -
IDL_HSDEG: Degradation of IDL | 4 H2O + Intermediate Density Lipoprotein → 4 Cholesterol + 4 R Total + 4 R Total 2 Position + 4 R Total 3 Position + 4 Glycerol + 0.5 ApoB100 + 0.5 ApoE | extracellular space | - | - | -
LDL_HSSYN: Formation of LDL | 5 Cholesterol + 2 Phosphatidylcholine + Triglyceride + 2 ApoB100 → Low Density Lipoprotein | extracellular space | - | - | -
LDL_HSDEG: Degradation of LDL | H2O + Low Density Lipoprotein → 5 Cholesterol + 2 Phosphatidylcholine + R Total + R Total 2 Position + R Total 3 Position + Glycerol + 2 ApoB100 | extracellular space | - | - | -
HDL_HSSYN: Formation of HDL | 2 Cholesterol + 2 Phosphatidylcholine + Triglyceride + Apoa1 + ApoC1 + ApoC2 + ApoC3 + ApoE → High Density Lipoprotein | extracellular space | - | - | -
HDL_HSDEG: Degradation of HDL | H2O + High Density Lipoprotein → 2 Cholesterol + 2 Phosphatidylcholine + R Total + R Total 2 Position + R Total 3 Position + Glycerol + Apoa1 + ApoC1 + ApoC2 + ApoC3 + ApoE | extracellular space | - | - | -
HMR_0593: 1-Acylglycerol-3-Phosphate O-Acyltransferase | Acyl Coenzyme A-Ld-Sm-Pool + 1-Acylglycerol-3P-Ld-Sm-Pool → CoA + Phosphatidate-Ld-Sm-Pool | cytosol | 2.3.1.51 | ABHD5 or AGPAT4 or MBOAT2 or AGPAT5 or AGPAT3 or AGPAT2 or MBOAT1 or LCLAT1 or AGPAT1 | 16620771
HMR_0601: Phosphatidate Phosphatase | H2O + Phosphatidate-Ld-Sm-Pool → Orthophosphate + 1,2-Diacylglycerol-Ld-Sm-Pool | cytosol | 3.1.3.4 | PLPP1 or LPIN2 or PLPPR2 or PLPPR4 or PLPPR3 or LPIN3 or LPIN1 or PLPP2 or PLPP5 or PLPP3 or PLPP4 | 8403799, 9370313
HMR_0672: Triacylglycerol Lipase | H2O + 1,2-Diacylglycerol-Ld-Sm-Pool → 1-Acylglycerol-Ld-Sm-Pool + Fatty-Acid-Ld-Sm-Pool | cytosol | 3.1.1.3 | PNPLA4 or LIPE or PNPLA3 or LIPG or AADAC or DAGLA or DAGLB or PNLIPRP2 or LIPC or CEL or PNLIP or PNPLA2 or LIPF or PNLIPRP1 or PNLIPRP3 | 11812220, 15224187
HMR_0678: Acylglycerol Kinase | ATP + 1-Acylglycerol-Ld-Sm-Pool → H+ + ADP + 1-Acylglycerol-3P-Ld-Sm-Pool | cytosol | 2.7.1.94 | AGK | -